One subsystem of A. balhimycina genome-scale model (Fxe/biomodels), a genome-scale metabolic model of an organism or community that the file does not name: 9 reactions and 7 genes.

reaction | equation | compartment | EC | gene rule | PMID
cystathionine gamma-synthase | H2S + OAHSER → AC + HCYS | cytoplasm | 2.5.1.49 | Contig1075.orf1 | -
methionine synthase | HCYS + MTHF ⇌ MET + THF | cytoplasm | 2.1.1.13 | Contig1344.orf1 | -
methionine adenosyltransferase | ATP + MET → PI + PPI + SAM | cytoplasm | 2.5.1.6 | G_0019 | -
cystathionine gamma-synthase | H2S + OAHSER → AC + HCYS | cytoplasm | 2.5.1.49 | Contig1553.orf4 | -
cystathionine gamma-synthase | H2S + OAHSER → AC + HCYS | cytoplasm | 2.5.1.49 | Contig1854.orf5 | -
cystathionine beta-lyase | LLCT → HCYS + NH3 + PYR | cytoplasm | 4.4.1.8 | Contig1553.orf4 | -
cystathionine beta-lyase | LLCT → HCYS + NH3 + PYR | cytoplasm | 4.4.1.8 | Contig1854.orf5 | -
adenosylhomocysteinase | SAH → ADN + HCYS | cytoplasm | 3.3.1.1 | Contig1394.orf1 | -
adenosylhomocysteinase | SAH → ADN + HCYS | cytoplasm | 3.3.1.1 | Contig1614.orf4 | -

Subsystem: Methionine metabolism